Exchange and demand reactions in Campylobacter ureolyticus RIGS 9880
Subsystem of EMBL GEMs Campylobacter ureolyticus RIGS 9880, a genome-scale metabolic model of Campylobacter ureolyticus RIGS 9880. It holds 98 reactions.

Boundary reactions, extracellular space, both ways: H2O; H+; 2-Phosphoglycolate; L-Leucine; L-alanine-D-glutamate-meso-2,6-diaminoheptanedioate; 4-Aminobenzoate; 4-Hydroxybenzaldehyde; 4-Hydroxy-benzyl alcohol; 4-Hydroxybenzoate; Chloride; L-alanine-D-glutamate-meso-2,6-diaminoheptanedioate-D-alanine; 4-Aminobutanoate; Acetaldehyde; Acetate; Choline; Phosphate; Ammonium; Adenine; 2-Oxoglutarate; L-Malate; D-Alanyl-D-alanine; L-Asparagine; L-Glutamine; Glycine; L-Serine; L-Threonine; L-Arginine; Cys-Gly; N-Acetyl-D-glucosamine(anhydrous)N-Acetylmuramic acid; Fe3+; L-Aspartate; Arsenite; Arsenate; Potassium; L-Proline; Methanol; Butyrate (n-C4:0); Calcium; Citrate; Magnesium; Mn2+; Co2+; Zinc; Succinate; Formate; Cold adapted KDO(2)-lipid (A); CO2; P-Cresol; Cu2+; O2; L-Glutamate; Dodecanoate (n-C12:0); Ethanol; H2; Fe2+; Enterochelin; Fe-enterobactin; Folate; Fumarate; D-Glucose 1-phosphate; D-Gluconate; D-Glucuronate; Glycerol; 4-Amino-4-deoxy-L-arabinose modified core oligosaccharide lipid A (G. metallireducens, variant 1); Guanine; Hydrogen sulfide; Protoheme; Hypoxanthine; L-Isoleucine; KDO(2)-lipid IV(A); KDO(2)-lipid (A); L-Methionine; L methionine R oxide; Nitrous oxide; Nitrogen; Nicotinate; NMN; Nitrite; Nitrate; Phthiocerol dimycocerosate A (Mtb); Propionate (n-C3:0); Putrescine; Pyruvate; Sulfate; L-Valine; Spermidine; Sulfite; Sulfur; Thiamin; Thymidine; Thiosulfate; Uracil; Xanthine.

Boundary reactions, cytosol, leaves the system: 2-Octaprenyl-6-hydroxyphenol; 4-Hydroxy-benzyl alcohol; 5'-deoxyribose; 4-hydroxy-5-methyl-3(2H)-furanone; Lipoate (protein bound).